A KEGG organism pathway
Organism: Buchnera aphidicola (Aphis glycines) (Prokaryotes > Bacteria > Enterobacteria > Buchnera)
Genes are placed on KEGG's reference pathway by orthology. The organism may not use every step.

## Genes
IX46_00385: flagellar motor switch protein FliG [K02410]
IX46_00410: hypothetical protein [K02416]
IX46_00415: hypothetical protein [K02417]

This pathway is Bacterial chemotaxis - Buchnera aphidicola (Aphis glycines).
KEGG pathway baph02030
Class: Cellular Processes > Cell motility
